GCA_001314995.1 (dienerlab/2026_strain_course): glycolysis III (from glucose)
Organism: an organism or community that the file does not name
77 reactions and 16 genes.

- D-Glucose + ATP => H+ + ADP + D-glucose-6-phosphate in the cytosol. ATP:D-glucose 6-phosphotransferase (EC 2.7.1.1, 2.7.1.2), encoded by CP012938_1_2598.
- D-glucose-6-phosphate <=> D-fructose-6-phosphate in the cytosol. D-glucose-6-phosphate aldose-ketose-isomerase (EC 5.3.1.9), encoded by CP012938_1_2152 or CP012938_1_3254 or CP012938_1_4280.
- ATP + D-fructose-6-phosphate => H+ + ADP + D-fructose-1,6-bisphosphate in the cytosol. ATP:D-fructose-6-phosphate 1-phosphotransferase (EC 2.7.1.11), encoded by CP012938_1_2064 or CP012938_1_3427.
- D-fructose-1,6-bisphosphate <=> Glycerone-phosphate + Glyceraldehyde3-phosphate in the cytosol. D-fructose-1,6-bisphosphate D-glyceraldehyde-3-phosphate-lyase (glycerone-phosphate-forming) (EC 4.1.2.13), encoded by CP012938_1_1683 or CP012938_1_1741.
- Glyceraldehyde3-phosphate <=> Glycerone-phosphate in the cytosol. D-glyceraldehyde-3-phosphate aldose-ketose-isomerase (EC 5.3.1.1), encoded by CP012938_1_3973.
- Sedoheptulose 1,7-bisphosphate <=> Glycerone-phosphate + D-Erythrose4-phosphate in the cytosol. Sedoheptulose 1,7-bisphosphate D-glyceraldehyde-3-phosphate-lyase (EC 4.1.2.13), encoded by CP012938_1_1683 or CP012938_1_1741.
- D-fructose-1-phosphate <=> Glycerone-phosphate + D-Glyceraldehyde in the cytosol. D-Fructose 1-phosphate D-glyceraldehyde-3-phosphate-lyase (EC 4.1.2.13), encoded by CP012938_1_1683 or CP012938_1_1741.
- 1,6-di-O-phosphonato-beta-D-fructofuranose <=> Glycerone-phosphate + Glyceraldehyde3-phosphate in the cytosol. beta-D-fructose-1,6-bisphosphate D-glyceraldehyde-3-phosphate-lyase (glycerone-phosphate-forming) (EC 4.1.2.13), encoded by CP012938_1_1683 or CP012938_1_1741.
- Phosphate + NAD + Glyceraldehyde3-phosphate <=> H+ + NADH + 1,3-Bisphospho-D-glycerate in the cytosol. D-Glyceraldehyde-3-phosphate:NAD+ oxidoreductase(phosphorylating) (EC 1.2.1.12), encoded by CP012938_1_4453.
- ATP + 3-Phosphoglycerate <=> ADP + 1,3-Bisphospho-D-glycerate in the cytosol. ATP:3-phospho-D-glycerate 1-phosphotransferase (EC 2.7.2.3), encoded by CP012938_1_1721.
- H+ + 1,3-Bisphospho-D-glycerate => DPG in the cytosol. 3-phospho-D-glycerate 1,2-phosphomutase (EC 5.4.2.11), encoded by CP012938_1_1684.
- H2O + DPG => 2 H+ + Phosphate + 3-Phosphoglycerate in the cytosol. 2,3-bisphospho-D-glycerate 2-phosphohydrolase (EC 5.4.2.11), encoded by CP012938_1_1684.
- 2-Phospho-D-glycerate <=> 3-Phosphoglycerate in the cytosol. 2-Phospho-D-glycerate 2,3-phosphomutase (EC 5.4.2.12), encoded by CP012938_1_1684 or CP012938_1_2341 or CP012938_1_3493.
- CTP + D-fructose-6-phosphate => H+ + CDP + D-fructose-1,6-bisphosphate in the cytosol. CTP:D-fructose-6-phosphate 1-phosphotransferase (EC 2.7.1.11), encoded by CP012938_1_2064 or CP012938_1_3427.
- H+ + Phosphoenolpyruvate + CDP => Pyruvate + CTP in the cytosol. CTP:pyruvate 2-O-phosphotransferase (EC 2.7.1.40), encoded by CP012938_1_2893.
- CTP + Sedoheptulose7-phosphate => H+ + CDP + Sedoheptulose 1,7-bisphosphate in the cytosol. CTP:Sedoheptulose 7-phosphate 1-phosphotransferase (EC 2.7.1.11), encoded by CP012938_1_2064 or CP012938_1_3427.
- CTP + D-Tagatose 6-phosphate => H+ + CDP + D-Tagatose 1,6-biphosphate in the cytosol. CTP:D-Tagatose 6-phosphate 1-phosphotransferase (EC 2.7.1.11), encoded by CP012938_1_2064 or CP012938_1_3427.
- CTP + 6-O-phosphonato-beta-D-fructofuranose => H+ + CDP + 1,6-di-O-phosphonato-beta-D-fructofuranose in the cytosol. CTP:D-fructose-6-phosphate 1-phosphotransferase (EC 2.7.1.11), encoded by CP012938_1_2064 or CP012938_1_3427.
- UTP + D-fructose-6-phosphate => H+ + UDP + D-fructose-1,6-bisphosphate in the cytosol. UTP:D-fructose-6-phosphate 1-phosphotransferase (EC 2.7.1.11), encoded by CP012938_1_2064 or CP012938_1_3427.
- ITP + D-fructose-6-phosphate => H+ + IDP + D-fructose-1,6-bisphosphate in the cytosol. ITP:D-fructose-6-phosphate 1-phosphotransferase (EC 2.7.1.11), encoded by CP012938_1_2064 or CP012938_1_3427.
- H+ + Phosphoenolpyruvate + IDP => Pyruvate + ITP in the cytosol. ITP:pyruvate 2-O-phosphotransferase (EC 2.7.1.40), encoded by CP012938_1_2893.
- D-Glucose + ITP => H+ + D-glucose-6-phosphate + IDP in the cytosol. ITP:D-glucose 6-phosphotransferase (EC 2.7.1.1, 2.7.1.2), encoded by CP012938_1_2598.
- D-glucose-6-phosphate <=> beta-D-Glucose 6-phosphate in the cytosol. alpha-D-Glucose 6-phosphate ketol-isomerase (EC 5.3.1.9), encoded by CP012938_1_2152 or CP012938_1_3254 or CP012938_1_4280.
- beta-D-Glucose 6-phosphate <=> D-fructose-6-phosphate in the cytosol. beta-D-Glucose 6-phosphate ketol-isomerase (EC 5.3.1.9), encoded by CP012938_1_2152 or CP012938_1_3254 or CP012938_1_4280.
- D-Fructose + ITP => H+ + IDP + D-fructose-6-phosphate in the cytosol. ITP:D-fructose 6-phosphotransferase (EC 2.7.1.1, 2.7.1.2), encoded by CP012938_1_2598.
- ITP + D-Mannose => H+ + IDP + D-mannose-6-phosphate in the cytosol. ITP:D-mannose 6-phosphotransferase (EC 2.7.1.1, 2.7.1.2), encoded by CP012938_1_2598.
- ITP + Sedoheptulose7-phosphate => H+ + IDP + Sedoheptulose 1,7-bisphosphate in the cytosol. ITP:Sedoheptulose 7-phosphate 1-phosphotransferase (EC 2.7.1.11), encoded by CP012938_1_2064 or CP012938_1_3427.
- ITP + GLUM => H+ + IDP + D-Glucosamine phosphate in the cytosol. ITP:D-glucosamine 6-phosphotransferase (EC 2.7.1.1, 2.7.1.2), encoded by CP012938_1_2598.
- ITP + D-Hexose => IDP + D-Hexose 6-phosphate in the cytosol. ITP:D-hexose 6-phosphotransferase (EC 2.7.1.1, 2.7.1.2), encoded by CP012938_1_2598.
- ITP + Sorbitol => H+ + IDP + Sorbitol 6-phosphate in the cytosol. ITP:D-hexose 6-phosphotransferase (EC 2.7.1.1, 2.7.1.2), encoded by CP012938_1_2598.
- ITP + D-Tagatose 6-phosphate => H+ + IDP + D-Tagatose 1,6-biphosphate in the cytosol. ITP:D-Tagatose 6-phosphate 1-phosphotransferase (EC 2.7.1.11), encoded by CP012938_1_2064 or CP012938_1_3427.
- ITP + ALPHA-D-GLUCOSE => H+ + IDP + 6-O-phosphonato-alpha-D-glucopyranose in the cytosol. ITP:D-glucose 6-phosphotransferase (EC 2.7.1.1, 2.7.1.2), encoded by CP012938_1_2598.
- 6-O-phosphonato-alpha-D-glucopyranose <=> 6-O-phosphonato-beta-D-fructofuranose in the cytosol. alpha-D-Glucose 6-phosphate ketol-isomerase (EC 5.3.1.9), encoded by CP012938_1_2152 or CP012938_1_3254 or CP012938_1_4280.
- UTP + 6-O-phosphonato-beta-D-fructofuranose => H+ + UDP + 1,6-di-O-phosphonato-beta-D-fructofuranose in the cytosol. UTP:D-fructose-6-phosphate 1-phosphotransferase (EC 2.7.1.11), encoded by CP012938_1_2064 or CP012938_1_3427.
- ITP + 6-O-phosphonato-beta-D-fructofuranose => H+ + IDP + 1,6-di-O-phosphonato-beta-D-fructofuranose in the cytosol. ITP:D-fructose-6-phosphate 1-phosphotransferase (EC 2.7.1.11), encoded by CP012938_1_2064 or CP012938_1_3427.
- ATP + 6-O-phosphonato-beta-D-fructofuranose => H+ + ADP + 1,6-di-O-phosphonato-beta-D-fructofuranose in the cytosol. ATP:D-fructose-6-phosphate 1-phosphotransferase (EC 2.7.1.11), encoded by CP012938_1_2064 or CP012938_1_3427.
- beta-D-Glucose + ITP => H+ + IDP + beta-D-Glucose 6-phosphate in the cytosol. ITP:D-glucose 6-phosphotransferase (EC 2.7.1.1, 2.7.1.2), encoded by CP012938_1_2598.
- D-Fructose + ITP => H+ + IDP + 6-O-phosphonato-beta-D-fructofuranose in the cytosol. ITP:D-fructose 6-phosphotransferase (EC 2.7.1.1, 2.7.1.2), encoded by CP012938_1_2598.
- ITP + ALPHA-D-MANNOSE => H+ + IDP + D-mannose-6-phosphate in the cytosol. ITP:D-mannose 6-phosphotransferase (EC 2.7.1.1, 2.7.1.2), encoded by CP012938_1_2598.
- ITP + beta-D-Mannose => H+ + IDP + D-mannose-6-phosphate in the cytosol. ITP:D-mannose 6-phosphotransferase (EC 2.7.1.1, 2.7.1.2), encoded by CP012938_1_2598.
- ITP + beta-D-Glucosamine => H+ + IDP + D-Glucosamine phosphate in the cytosol. ITP:D-glucosamine 6-phosphotransferase (EC 2.7.1.1, 2.7.1.2), encoded by CP012938_1_2598.
- 2-Phospho-D-glycerate <=> H2O + Phosphoenolpyruvate in the cytosol. 2-phospho-D-glycerate hydro-lyase (phosphoenolpyruvate-forming) (EC 4.2.1.11), encoded by CP012938_1_4687.
- H+ + ADP + Phosphoenolpyruvate => Pyruvate + ATP in the cytosol. ATP:pyruvate 2-O-phosphotransferase (EC 2.7.1.40), encoded by CP012938_1_2893.
- H+ + Phosphoenolpyruvate + GDP => Pyruvate + GTP in the cytosol. GTP:pyruvate 2-O-phosphotransferase (EC 2.7.1.40), encoded by CP012938_1_2893.
- H+ + UDP + Phosphoenolpyruvate => Pyruvate + UTP in the cytosol. UTP:pyruvate 2-O-phosphotransferase (EC 2.7.1.40), encoded by CP012938_1_2893.
- UTP + Sedoheptulose7-phosphate => H+ + UDP + Sedoheptulose 1,7-bisphosphate in the cytosol. UTP:Sedoheptulose 7-phosphate 1-phosphotransferase (EC 2.7.1.11), encoded by CP012938_1_2064 or CP012938_1_3427.
- UTP + D-Tagatose 6-phosphate => H+ + UDP + D-Tagatose 1,6-biphosphate in the cytosol. UTP:D-Tagatose 6-phosphate 1-phosphotransferase (EC 2.7.1.11), encoded by CP012938_1_2064 or CP012938_1_3427.
- H+ + Phosphoenolpyruvate + dADP => Pyruvate + dATP in the cytosol. dATP:pyruvate 2-O-phosphotransferase (EC 2.7.1.40), encoded by CP012938_1_2893.
- D-Glucose + dATP => H+ + D-glucose-6-phosphate + dADP in the cytosol. dATP:D-glucose 6-phosphotransferase (EC 2.7.1.1, 2.7.1.2), encoded by CP012938_1_2598.
- D-Fructose + dATP => H+ + D-fructose-6-phosphate + dADP in the cytosol. dATP:D-fructose 6-phosphotransferase (EC 2.7.1.1, 2.7.1.2), encoded by CP012938_1_2598.
- dATP + D-Mannose => H+ + D-mannose-6-phosphate + dADP in the cytosol. dATP:D-mannose 6-phosphotransferase (EC 2.7.1.1, 2.7.1.2), encoded by CP012938_1_2598.
- dATP + GLUM => H+ + D-Glucosamine phosphate + dADP in the cytosol. dATP:D-glucosamine 6-phosphotransferase (EC 2.7.1.1, 2.7.1.2), encoded by CP012938_1_2598.
- dATP + D-Hexose => dADP + D-Hexose 6-phosphate in the cytosol. dATP:D-hexose 6-phosphotransferase (EC 2.7.1.1, 2.7.1.2), encoded by CP012938_1_2598.
- dATP + Sorbitol => H+ + dADP + Sorbitol 6-phosphate in the cytosol. dATP:D-hexose 6-phosphotransferase (EC 2.7.1.1, 2.7.1.2), encoded by CP012938_1_2598.
- dATP + ALPHA-D-GLUCOSE => H+ + dADP + 6-O-phosphonato-alpha-D-glucopyranose in the cytosol. dATP:D-glucose 6-phosphotransferase (EC 2.7.1.1, 2.7.1.2), encoded by CP012938_1_2598.
- beta-D-Glucose + dATP => H+ + dADP + beta-D-Glucose 6-phosphate in the cytosol. dATP:D-glucose 6-phosphotransferase (EC 2.7.1.1, 2.7.1.2), encoded by CP012938_1_2598.
- D-Fructose + dATP => H+ + dADP + 6-O-phosphonato-beta-D-fructofuranose in the cytosol. dATP:D-fructose 6-phosphotransferase (EC 2.7.1.1, 2.7.1.2), encoded by CP012938_1_2598.
- dATP + ALPHA-D-MANNOSE => H+ + D-mannose-6-phosphate + dADP in the cytosol. dATP:D-mannose 6-phosphotransferase (EC 2.7.1.1, 2.7.1.2), encoded by CP012938_1_2598.
- dATP + beta-D-Mannose => H+ + D-mannose-6-phosphate + dADP in the cytosol. dATP:D-mannose 6-phosphotransferase (EC 2.7.1.1, 2.7.1.2), encoded by CP012938_1_2598.
- dATP + beta-D-Glucosamine => H+ + D-Glucosamine phosphate + dADP in the cytosol. dATP:D-glucosamine 6-phosphotransferase (EC 2.7.1.1, 2.7.1.2), encoded by CP012938_1_2598.
- H+ + Phosphoenolpyruvate + dGDP => Pyruvate + dGTP in the cytosol. dGTP:pyruvate 2-O-phosphotransferase (EC 2.7.1.40), encoded by CP012938_1_2893.
- H+ + Phosphoenolpyruvate + NDP => Pyruvate + NTP in the cytosol. NTP:pyruvate O2-phosphotransferase (EC 2.7.1.40), encoded by CP012938_1_2893.
- ATP + D-Fructose => H+ + ADP + D-fructose-6-phosphate in the cytosol. ATP:D-fructose 6-phosphotransferase (EC 2.7.1.1, 2.7.1.2), encoded by CP012938_1_2598.
- ATP + D-Mannose => H+ + ADP + D-mannose-6-phosphate in the cytosol. ATP:D-mannose 6-phosphotransferase (EC 2.7.1.1, 2.7.1.2), encoded by CP012938_1_2598.
- beta-D-Glucose + ATP => H+ + ADP + beta-D-Glucose 6-phosphate in the cytosol. ATP:beta-D-glucose 6-phosphotransferase (EC 2.7.1.1, 2.7.1.2), encoded by CP012938_1_2598.
- ATP + Sedoheptulose7-phosphate => H+ + ADP + Sedoheptulose 1,7-bisphosphate in the cytosol. ATP:Sedoheptulose 7-phosphate 1-phosphotransferase (EC 2.7.1.11), encoded by CP012938_1_2064 or CP012938_1_3427.
- ATP + GLUM => H+ + ADP + D-Glucosamine phosphate in the cytosol. ATP:D-glucosamine 6-phosphotransferase (EC 2.7.1.1, 2.7.1.2), encoded by CP012938_1_2598.
- ATP + D-Hexose => ADP + D-Hexose 6-phosphate in the cytosol. ATP:D-hexose 6-phosphotransferase (EC 2.7.1.1, 2.7.1.2), encoded by CP012938_1_2598.
- ATP + Sorbitol => H+ + ADP + Sorbitol 6-phosphate in the cytosol. ATP:D-hexose 6-phosphotransferase (EC 2.7.1.1, 2.7.1.2), encoded by CP012938_1_2598.
- ATP + D-Tagatose 6-phosphate => H+ + ADP + D-Tagatose 1,6-biphosphate in the cytosol. ATP:D-tagatose-6-phosphate 1-phosphotransferase (EC 2.7.1.11), encoded by CP012938_1_2064 or CP012938_1_3427.
- 3-Phospho-D-erythronate <=> H2O + Phosphoenol-4-deoxy-3-tetrulosonate in the cytosol. 3-Phospho-D-erythronate hydro-lyase (EC 4.2.1.11), encoded by CP012938_1_4687.
- ATP + D-Fructose => H+ + ADP + 6-O-phosphonato-beta-D-fructofuranose in the cytosol. ATP:D-fructose 6-phosphotransferase (EC 2.7.1.1, 2.7.1.2), encoded by CP012938_1_2598.
- ATP + ALPHA-D-MANNOSE => H+ + ADP + D-mannose-6-phosphate in the cytosol. ATP:D-mannose 6-phosphotransferase (EC 2.7.1.1, 2.7.1.2), encoded by CP012938_1_2598.
- ATP + beta-D-Mannose => H+ + ADP + D-mannose-6-phosphate in the cytosol. ATP:D-mannose 6-phosphotransferase (EC 2.7.1.1, 2.7.1.2), encoded by CP012938_1_2598.
- ATP + ALPHA-D-GLUCOSE => H+ + ADP + 6-O-phosphonato-alpha-D-glucopyranose in the cytosol. ATP:alpha-D-glucose 6-phosphotransferase (EC 2.7.1.1, 2.7.1.2), encoded by CP012938_1_2598.
- ATP + beta-D-Glucosamine => H+ + ADP + D-Glucosamine phosphate in the cytosol. ATP:D-glucosamine 6-phosphotransferase (EC 2.7.1.1, 2.7.1.2), encoded by CP012938_1_2598.
- ATP + FRUCTOSE => H+ + ADP + 6-O-phosphonato-beta-D-fructofuranose in the cytosol. ATP:D-fructose 6-phosphotransferase (EC 2.7.1.1, 2.7.1.2), encoded by CP012938_1_2598.

Genes: CP012938_1_2893, CP012938_1_2598, CP012938_1_4687, CP012938_1_2064, CP012938_1_3427, CP012938_1_2152, CP012938_1_3254, CP012938_1_4280, CP012938_1_3973, CP012938_1_4453, CP012938_1_1683, CP012938_1_1741, CP012938_1_1721, CP012938_1_1684, CP012938_1_2341, CP012938_1_3493